Starch and sucrose metabolism - Pseudomonas putida BIRD-1
KEGG pathway ppb00500
Organism: Pseudomonas putida BIRD-1 (Prokaryotes > Bacteria > other Gammaproteobacteria > Pseudomonas)
The steps and any description are KEGG's general ones. This genome's genes are matched to them by orthology.
Class: Metabolism > Carbohydrate metabolism

[Trehalose biosynthesis, D-glucose-1P => trehalose (module M00565, partly present)]
Step 1: D-Glucose 1-phosphate => ADP-glucose. Reaction R00948. No gene is listed for this step.
Step 2: ADP-glucose => Amylose. ADP-glucose + Amylose <=> ADP + Amylose (R02421, EC 2.4.1.21). Catalysed by starch synthase: glgA (PPUBIRD1_1775).
Step 3: Amylose <=> Starch (R02110, EC 2.4.1.18). Catalysed by 1,4-alpha-glucan branching enzyme: glgB (PPUBIRD1_1766).
Step 4: Starch => Maltodextrin. Starch + n H2O <=> (n+1) Maltodextrin (R11261, EC 3.2.1.68). Catalysed by isoamylase: PPUBIRD1_1769.
Step 5: Maltodextrin <=> 1-alpha-D-[(1->4)-alpha-D-Glucosyl](n-1)-alpha-D-glucopyranoside (R01824, EC 5.4.99.15). Catalysed by (1->4)-alpha-D-glucan 1-alpha-D-glucosylmutase: PPUBIRD1_1772.
Step 6: 1-alpha-D-[(1->4)-alpha-D-Glucosyl](n-1)-alpha-D-glucopyranoside => alpha,alpha-Trehalose. 1-alpha-D-[(1->4)-alpha-D-Glucosyl](n-1)-alpha-D-glucopyranoside + H2O <=> alpha,alpha-Trehalose + Maltodextrin (R11256, EC 3.2.1.141). Catalysed by maltooligosyltrehalose trehalohydrolase: PPUBIRD1_1774.

[Glycogen degradation, glycogen => glucose-6P (module M00855, partly present)]
Step 1: Starch => D-Glucose 1-phosphate. Starch + Orthophosphate <=> Amylose + D-Glucose 1-phosphate (R02111, EC 2.4.1.1). Catalysed by glycogen phosphorylase: glgP (PPUBIRD1_4830); 4-alpha-glucanotransferase: malQ (PPUBIRD1_1773).
Step 2: D-Glucose 1-phosphate <=> D-Glucose 6-phosphate (R08639, EC 5.4.2.2). Catalysed by phosphoglucomutase: PPUBIRD1_2214; phosphomannomutase / phosphoglucomutase: PPUBIRD1_5082.

[Further reactions]
* D-Glucose 1-phosphate => UDP-glucose. UTP + D-Glucose 1-phosphate <=> Diphosphate + UDP-glucose (R00289, EC 2.7.7.9). Catalysed by UTP--glucose-1-phosphate uridylyltransferase: galU (PPUBIRD1_1959).
* D-Glucose 1-phosphate => CDP-glucose. CTP + D-Glucose 1-phosphate <=> Diphosphate + CDP-glucose (R00956, EC 2.7.7.33). Catalysed by glucose-1-phosphate cytidylyltransferase: PPUBIRD1_1471.
* D-Glucose => D-Glucose 6-phosphate. ATP + D-Glucose <=> ADP + D-Glucose 6-phosphate (R00299, EC 2.7.1.2). Catalysed by glucokinase: glk (PPUBIRD1_1061).
* D-Glucose 6-phosphate <=> D-Fructose 6-phosphate (R00771, EC 5.3.1.9). Catalysed by glucose-6-phosphate isomerase: pgi (PPUBIRD1_4402).
* alpha-Maltose 1-phosphate => Amylose. alpha-Maltose 1-phosphate + Amylose(n) <=> Orthophosphate + Amylose(n+2) (R09994, EC 2.4.99.16). Catalysed by starch synthase (maltosyl-transferring): PPUBIRD1_1763.
* Cellobiose => D-Glucose. Cellobiose + H2O <=> 2 D-Glucose (R00306, EC 3.2.1.21). Catalysed by beta-glucosidase: PPUBIRD1_4156.
* Cellodextrin => Cellobiose + D-Glucose. Cellodextrin + (n-2) H2O <=> (n-2) D-Glucose + Cellobiose (R02887, EC 3.2.1.21). Catalysed by beta-glucosidase: PPUBIRD1_4156.
* Starch <=> Dextrin + Maltose (R02112, EC 3.2.1.1). Catalysed by maltose alpha-D-glucosyltransferase / alpha-amylase: PPUBIRD1_1765.
* Maltose <=> alpha,alpha-Trehalose (R01557, EC 5.4.99.16). Catalysed by maltose alpha-D-glucosyltransferase / alpha-amylase: PPUBIRD1_1765.
* Maltose => D-Glucose + Amylose. Amylose + n D-Glucose <=> n Maltose (R05196, EC 2.4.1.25). Catalysed by 4-alpha-glucanotransferase: malQ.
* Maltodextrin => Maltose. Maltodextrin + H2O <=> Maltose (R11262, EC 3.2.1.1). Catalysed by maltose alpha-D-glucosyltransferase / alpha-amylase: PPUBIRD1_1765.
* Sucrose => D-Glucose + D-Fructose. Sucrose + H2O <=> D-Fructose + D-Glucose (R00801, EC 3.2.1.26). Catalysed by beta-fructofuranosidase: PPUBIRD1_2469.
* D-Fructose => D-Fructose 6-phosphate. ATP + D-Fructose <=> ADP + D-Fructose 6-phosphate (R00760, EC 2.7.1.4). Catalysed by fructokinase: PPUBIRD1_2475.
* Sucrose 6-phosphate => D-Fructose + D-Glucose 6-phosphate. Sucrose 6-phosphate + H2O <=> D-Fructose + D-Glucose 6-phosphate (R03921, EC 3.2.1.26). Catalysed by beta-fructofuranosidase: PPUBIRD1_2469.
* UDP-glucose => Cellulose. UDP-glucose + Cellulose <=> UDP + Cellulose (R02889, EC 2.4.1.12). Catalysed by cellulose synthase (UDP-forming): bcsA_2 (PPUBIRD1_3056).
* beta-D-Glucoside => D-Glucose. beta-D-Glucoside + H2O <=> D-Glucose + ROH (R03527, EC 3.2.1.21). Catalysed by beta-glucosidase: PPUBIRD1_4156.
